One subsystem of SRR9206214.asm1 (Gibbons-Lab/2021_microbiome_course_data), a genome-scale metabolic model of an organism or community that the file does not name: 95 reactions and 3 genes.
The model file names no subsystems; reactions are grouped by the subsystem or pathway that their identifiers have in BiGG, VMH, KEGG or MetaCyc, so a group may be only a fragment of its pathway.

reaction | equation | compartment | EC | gene rule | PMID
3 Hydroxyacyl ACPCoA Transacylase | (R)-3-Hydroxyoctanoyl-[acyl-carrier protein] + CoA ⇌ Acyl carrier protein + (R)-Hydroxyoctanoyl-CoA | cytosol | - | - | -
3 hydroxyacyl Coa dehydratase   3R  3 hydroxyoctanoyl CoA | (R)-Hydroxyoctanoyl-CoA ⇌ H2O + Trans-Oct-2-enoyl-CoA | cytosol | - | k141_84_28 | -
R hydroxy acyl CoA thioesterase  C80 | (R)-Hydroxyoctanoyl-CoA + H2O → 3 hydroxyoctanoic acid + CoA + H+ | cytosol | - | - | -
R 3 Hydroxyacid Acyl CoA Synthetase  C80 | 3 hydroxyoctanoic acid + ATP + CoA → (R)-Hydroxyoctanoyl-CoA + AMP + Diphosphate | cytosol | - | k141_22_100 | -
3R  3 Hydroxyacyl CoANADP oxidoreductase | 3-Oxooctanoyl-CoA + H+ + NADPH ⇌ (R)-Hydroxyoctanoyl-CoA + NADP+ | cytosol | 1.1.1.36 | k141_49_267 | -
R 3 Hydroxyacid Acyl CoA Synthetase  C40 | ATP + (R)-3-Hydroxybutanoate + CoA → (R)-3-Hydroxybutyryl-CoA + AMP + Diphosphate | cytosol | - | k141_22_100 | -
3R  3 Hydroxyacyl CoANADP oxidoreductase | 3-Oxodecanoyl-CoA + H+ + NADPH ⇌ (R)-Hydroxydecanoyl-CoA + NADP+ | cytosol | 1.1.1.36 | k141_49_267 | -
3 hydroxyacyl Coa dehydratase   3R  3 hydroxydecanoyl CoA | (R)-Hydroxydecanoyl-CoA ⇌ Trans-Dec-2-enoyl-CoA + H2O | cytosol | - | k141_84_28 | -
R hydroxy acyl CoA thioesterase  C100 | (R)-Hydroxydecanoyl-CoA + H2O → 3 hydroxydecanoic acid + CoA + H+ | cytosol | - | - | -
R 3 Hydroxyacid Acyl CoA Synthetase  C100 | 3 hydroxydecanoic acid + ATP + CoA → (R)-Hydroxydecanoyl-CoA + AMP + Diphosphate | cytosol | - | k141_22_100 | -
3R  3 Hydroxyacyl CoANADP oxidoreductase | 3 oxo 4Z decenoyl CoA + H+ + NADPH ⇌ 3 Hydroxy 4Z decenoyl CoA + NADP+ | cytosol | - | k141_49_267 | -
3 hydroxyacyl Coa dehydratase   R  3 hydroxy  4Z  decenyl CoA | 3 Hydroxy 4Z decenoyl CoA ⇌ 2 trans 4 cis decadienoyl CoA + H2O | cytosol | - | k141_84_28 | -
R hydroxy phenyl acyl CoA thioesterase  C101 | 3 Hydroxy 4Z decenoyl CoA + H2O → 3 Hydroxy 4Z decenic acid + CoA + H+ | cytosol | - | - | -
R 3 Hydroxyacid Acyl CoA Synthetase  C101 | 3 Hydroxy 4Z decenic acid + ATP + CoA → 3 Hydroxy 4Z decenoyl CoA + AMP + Diphosphate | cytosol | - | k141_22_100 | -
R  Hydroxyacyl CoANADP oxidoreductase | 3-Oxododecanoyl-CoA + H+ + NADPH ⇌ (R)-3-Hydroxydodecanoyl-CoA + NADP+ | cytosol | - | k141_49_267 | -
3 hydroxyacyl Coa dehydratase   3R  3 hydroxydodecanoyl CoA | (R)-3-Hydroxydodecanoyl-CoA ⇌ Trans-Dodec-2-enoyl-CoA + H2O | cytosol | - | k141_84_28 | -
R hydroxy acyl CoA thioesterase  C120 | (R)-3-Hydroxydodecanoyl-CoA + H2O → 3 Hydroxydodecanoic acid + CoA + H+ | cytosol | - | - | -
R 3 Hydroxyacid Acyl CoA Synthetase  C120 | 3 Hydroxydodecanoic acid + ATP + CoA → (R)-3-Hydroxydodecanoyl-CoA + AMP + Diphosphate | cytosol | - | k141_22_100 | -
R  Hydroxyacyl CoANADP oxidoreductase | 3 oxo 5Z dodedecenyl CoA + H+ + NADPH ⇌ (R)-Hydroxydodecanoyl-5-en-CoA + NADP+ | cytosol | - | k141_49_267 | -
3 hydroxyacyl Coa dehydratase   3R  3 hydroxy  5Z  dodedecenyl CoA | (R)-Hydroxydodecanoyl-5-en-CoA ⇌ Trans cis dodedeca 2 5 dienoyl CoA + H2O | cytosol | - | k141_84_28 | -
R hydroxy acyl CoA thioesterase  C121 | (R)-Hydroxydodecanoyl-5-en-CoA + H2O → 3 Hydroxydodecanoic 5 en acid + CoA + H+ | cytosol | - | - | -
R 3 Hydroxyacid Acyl CoA Synthetase  C121 | 3 Hydroxydodecanoic 5 en acid + ATP + CoA → (R)-Hydroxydodecanoyl-5-en-CoA + AMP + Diphosphate | cytosol | - | k141_22_100 | -
R  Hydroxyacyl CoANADP oxidoreductase | 3 oxo 6Z dodedecenyl CoA + H+ + NADPH ⇌ 3 hydroxy 6Z dodedecenyl CoA + NADP+ | cytosol | - | k141_49_267 | -
3 hydroxyacyl Coa dehydratase   R  3 hydroxy  6Z  dodedecenyl CoA | 3 hydroxy 6Z dodedecenyl CoA ⇌ Trans cis dodedec 2 6 dienoyl CoA + H2O | cytosol | - | k141_84_28 | -
R hydroxy acyl CoA thioesterase  C121d6 | 3 hydroxy 6Z dodedecenyl CoA + H2O → 3 Hydroxydodecanoic 6 en acid + CoA + H+ | cytosol | - | - | -
R 3 Hydroxyacid Acyl CoA Synthetase  C121d6 | 3 Hydroxydodecanoic 6 en acid + ATP + CoA → 3 hydroxy 6Z dodedecenyl CoA + AMP + Diphosphate | cytosol | - | k141_22_100 | -
3R  3 Hydroxyacyl CoANADP oxidoreductase | 3-Oxotetradecanoyl-CoA + H+ + NADPH ⇌ (R)-3-hydroxytetradecanoyl-coa + NADP+ | cytosol | 1.1.1.36 | k141_49_267 | -
3 hydroxyacyl Coa dehydratase   3R  3 hydroxytetradecanoyl CoA | (R)-3-hydroxytetradecanoyl-coa ⇌ H2O + Trans-Tetradec-2-enoyl-CoA | cytosol | - | k141_84_28 | -
R hydroxy acyl CoA thioesterase  C140 | (R)-3-hydroxytetradecanoyl-coa + H2O → 3 Hydroxytetradecanoic acid + CoA + H+ | cytosol | - | - | -
R 3 Hydroxyacid Acyl CoA Synthetase  C140 | 3 Hydroxytetradecanoic acid + ATP + CoA → (R)-3-hydroxytetradecanoyl-coa + AMP + Diphosphate | cytosol | - | k141_22_100 | -
R  Hydroxyacyl CoANADP oxidoreductase | 3 oxo 5Z tetradecenyl CoA + H+ + NADPH ⇌ 3 hydroxy 5Z tetradecenyl CoA + NADP+ | cytosol | - | k141_49_267 | -
3 hydroxyacyl Coa dehydratase   3R  3 hydroxy  5Z  tetradecenyl CoA | 3 hydroxy 5Z tetradecenyl CoA ⇌ H2O + Trans cis tetradeca 2 5 dienoyl CoA | cytosol | - | k141_84_28 | -
R hydroxy acyl CoA thioesterase  C141 | 3 hydroxy 5Z tetradecenyl CoA + H2O → 3 hydroxy 5Z tetradecenic acid + CoA + H+ | cytosol | - | - | -
R 3 Hydroxyacid Acyl CoA Synthetase  C141 | 3 hydroxy 5Z tetradecenic acid + ATP + CoA → 3 hydroxy 5Z tetradecenyl CoA + AMP + Diphosphate | cytosol | - | k141_22_100 | -
R  Hydroxyacyl CoANADP oxidoreductase | 3 oxo 7Z tetradecenyl CoA + H+ + NADPH ⇌ (R)-3-hydroxy-cis-myristol-7-eoyl-CoA + NADP+ | cytosol | - | k141_49_267 | -
3 hydroxyacyl Coa dehydratase   3R  3 hydroxy  7Z  tetradecenyl CoA | (R)-3-hydroxy-cis-myristol-7-eoyl-CoA ⇌ H2O + Trans cis tetradeca 2 7 dienoyl CoA | cytosol | - | k141_84_28 | -
R hydroxy acyl CoA thioesterase  C141 | (R)-3-hydroxy-cis-myristol-7-eoyl-CoA + H2O → 3 hydroxy cis myristol 7 en + CoA + H+ | cytosol | - | - | -
R 3 Hydroxyacid Acyl CoA Synthetase  C141 | 3 hydroxy cis myristol 7 en + ATP + CoA → (R)-3-hydroxy-cis-myristol-7-eoyl-CoA + AMP + Diphosphate | cytosol | - | k141_22_100 | -
R  Hydroxyacyl CoANADP oxidoreductase | 3 oxo 5Z 8Z tetradec dienyl CoA + H+ + NADPH ⇌ 3 hydroxy 5Z 8Z tetradecedienyl CoA + NADP+ | cytosol | - | k141_49_267 | -
3 hydroxyacyl Coa dehydratase   3R  3 hydroxy 5Z 8Z  tetradecedienyl CoA | 3 hydroxy 5Z 8Z tetradecedienyl CoA ⇌ H2O + Trans cis cis tetradec 2 5 8 trienoyl CoA | cytosol | - | k141_84_28 | -
R hydroxy acyl CoA thioesterase  C142 | 3 hydroxy 5Z 8Z tetradecedienyl CoA + H2O → 3 hydroxy 5Z 8Z tetradecedienic acid + CoA + H+ | cytosol | - | - | -
R 3 Hydroxyacid Acyl CoA Synthetase  C142 | 3 hydroxy 5Z 8Z tetradecedienic acid + ATP + CoA → 3 hydroxy 5Z 8Z tetradecedienyl CoA + AMP + Diphosphate | cytosol | - | k141_22_100 | -
3R  3 Hydroxyacyl CoANADP oxidoreductase | 3-Oxohexanoyl-CoA + H+ + NADPH ⇌ (R)-Hydroxyhexanoyl-CoA + NADP+ | cytosol | 1.1.1.36 | k141_49_267 | -
3 hydroxyacyl Coa dehydratase   3R  3 hydroxyhexanoyl CoA | (R)-Hydroxyhexanoyl-CoA ⇌ H2O + Trans-Hex-2-enoyl-CoA | cytosol | - | k141_84_28 | -
R hydroxy acyl CoA thioesterase  C60 | (R)-Hydroxyhexanoyl-CoA + H2O → 3 hydroxyhexanoic acid + CoA + H+ | cytosol | - | - | -
R 3 Hydroxyacid Acyl CoA Synthetase  C60 | 3 hydroxyhexanoic acid + ATP + CoA → (R)-Hydroxyhexanoyl-CoA + AMP + Diphosphate | cytosol | - | k141_22_100 | -
3R  3 Hydroxyacyl CoANADP oxidoreductase | 3 oxoheptanoyl CoA + H+ + NADPH ⇌ 3 Hydroxyheptanoyl CoA + NADP+ | cytosol | - | k141_49_267 | -
3 hydroxyacyl Coa dehydratase   3R  3 hydroxyheptanoyl CoA | 3 Hydroxyheptanoyl CoA ⇌ H2O + Hep 2 enoyl CoA | cytosol | - | k141_84_28 | -
R hydroxy acyl CoA thioesterase  C70 | 3 Hydroxyheptanoyl CoA + H2O → 3 hydroxyheptanoic acid + CoA + H+ | cytosol | - | - | -
R 3 Hydroxyacid Acyl CoA Synthetase  C70 | 3 hydroxyheptanoic acid + ATP + CoA → 3 Hydroxyheptanoyl CoA + AMP + Diphosphate | cytosol | - | k141_22_100 | -
3R  3 Hydroxyacyl CoANADP oxidoreductase | 3 Oxononanoyl CoA + H+ + NADPH ⇌ 3 Hydroxynonanoyl CoA + NADP+ | cytosol | - | k141_49_267 | -
3 hydroxyacyl Coa dehydratase   3R  3 hydroxynonanoyl CoA | 3 Hydroxynonanoyl CoA ⇌ H2O + Nona 2 enoyl CoA | cytosol | - | k141_84_28 | -
R hydroxy acyl CoA thioesterase  C90 | 3 Hydroxynonanoyl CoA + H2O → 3 hydroxynonanoic acid + CoA + H+ | cytosol | - | - | -
R 3 Hydroxyacid Acyl CoA Synthetase  C90 | 3 hydroxynonanoic acid + ATP + CoA → 3 Hydroxynonanoyl CoA + AMP + Diphosphate | cytosol | - | k141_22_100 | -
R  Hydroxyacyl CoANADP oxidoreductase | 3 Oxophenyldecanoyl CoA + H+ + NADPH ⇌ 3 Hydroxyphenyldecanoyl CoA + NADP+ | cytosol | - | k141_49_267 | -
3 hydroxyacyl Coa dehydratase   3R  3 hydroxyphenyldecanoyl CoA | 3 Hydroxyphenyldecanoyl CoA ⇌ H2O + Phenyl deca 2 enoyl CoA | cytosol | - | k141_84_28 | -
R hydroxy phenyl acyl CoA thioesterase  Phenyl C100 | 3 Hydroxyphenyldecanoyl CoA + H2O → 3 Hydroxy 10 phenyldecanoic acid + CoA + H+ | cytosol | - | - | -
R 3 Hydroxyacid Acyl CoA Synthetase  Phenyl C100 | 3 Hydroxy 10 phenyldecanoic acid + ATP + CoA → 3 Hydroxyphenyldecanoyl CoA + AMP + Diphosphate | cytosol | - | k141_22_100 | -
R  Hydroxyacyl CoANADP oxidoreductase | 3 Oxophenylbutanoyl CoA + H+ + NADPH ⇌ 3 Hydroxyphenylbutanoyl CoA + NADP+ | cytosol | - | k141_49_267 | -
3 hydroxyacyl Coa dehydratase   3R  3 hydroxyphenylbutanoyl CoA | 3 Hydroxyphenylbutanoyl CoA ⇌ H2O + 4 Phenyl but 2 enoyl CoA | cytosol | - | k141_84_28 | -
R hydroxy phenyl acyl CoA thioesterase  Phenyl C40 | 3 Hydroxyphenylbutanoyl CoA + H2O → 3 Hydroxyphenylbutanoic acid + CoA + H+ | cytosol | - | - | -
R 3 Hydroxyacid Acyl CoA Synthetase  Phenyl C40 | 3 Hydroxyphenylbutanoic acid + ATP + CoA → 3 Hydroxyphenylbutanoyl CoA + AMP + Diphosphate | cytosol | - | k141_22_100 | -
R  Hydroxyacyl CoANADP oxidoreductase | 3 Oxophenylpentanoyl CoA + H+ + NADPH ⇌ 3 Hydroxyphenylpentanoyl CoA + NADP+ | cytosol | - | k141_49_267 | -
3 hydroxyacyl Coa dehydratase   3R  3 hydroxyphenylpentanoyl CoA | 3 Hydroxyphenylpentanoyl CoA ⇌ H2O + Phenyl pent 2 enoyl CoA | cytosol | - | k141_84_28 | -
R hydroxy phenyl acyl CoA thioesterase  Phenyl C50 | 3 Hydroxyphenylpentanoyl CoA + H2O → 3 Hydroxy 5 phenylpentanoic acic + CoA + H+ | cytosol | - | - | -
R 3 Hydroxyacid Acyl CoA Synthetase  Phenyl C50 | 3 Hydroxy 5 phenylpentanoic acic + ATP + CoA → 3 Hydroxyphenylpentanoyl CoA + AMP + Diphosphate | cytosol | - | k141_22_100 | -
R  Hydroxyacyl CoANADP oxidoreductase | 3 Oxophenylhexanoyl CoA + H+ + NADPH ⇌ 3 Hydroxyphenylhexanoyl CoA + NADP+ | cytosol | - | k141_49_267 | -
3 hydroxyacyl Coa dehydratase   3R  3 hydroxyphenylhexanoyl CoA | 3 Hydroxyphenylhexanoyl CoA ⇌ H2O + Phenyl hexa 2 enoyl CoA | cytosol | - | k141_84_28 | -
R hydroxy phenyl acyl CoA thioesterase  Phenyl C60 | 3 Hydroxyphenylhexanoyl CoA + H2O → 3 Hydroxy 6 phenylhexanoic acid + CoA + H+ | cytosol | - | - | -
R 3 Hydroxyacid Acyl CoA Synthetase  Phenyl C60 | 3 Hydroxy 6 phenylhexanoic acid + ATP + CoA → 3 Hydroxyphenylhexanoyl CoA + AMP + Diphosphate | cytosol | - | k141_22_100 | -
R  Hydroxyacyl CoANADP oxidoreductase | 3 Oxophenylheptanoyl CoA + H+ + NADPH ⇌ 3 Hydroxyphenylheptanoyl CoA + NADP+ | cytosol | - | k141_49_267 | -
3 hydroxyacyl Coa dehydratase   3R  3 hydroxyphenylheptanoyl CoA | 3 Hydroxyphenylheptanoyl CoA ⇌ H2O + Phenyl hepta 2 enoyl CoA | cytosol | - | k141_84_28 | -
R hydroxy phenyl acyl CoA thioesterase  Phenyl C70 | 3 Hydroxyphenylheptanoyl CoA + H2O → 3 Hydroxy 7 phenylheptanoic acid + CoA + H+ | cytosol | - | - | -
R 3 Hydroxyacid Acyl CoA Synthetase  Phenyl C70 | 3 Hydroxy 7 phenylheptanoic acid + ATP + CoA → 3 Hydroxyphenylheptanoyl CoA + AMP + Diphosphate | cytosol | - | k141_22_100 | -
R  Hydroxyacyl CoANADP oxidoreductase | 3 Oxophenyloctanoyl CoA + H+ + NADPH ⇌ 3 Hydroxyphenyloctanoyl CoA + NADP+ | cytosol | - | k141_49_267 | -
3 hydroxyacyl Coa dehydratase   3R  3 hydroxyphenyloctanoyl CoA | 3 Hydroxyphenyloctanoyl CoA ⇌ H2O + Phenyl octa 2 enoyl CoA | cytosol | - | k141_84_28 | -
R hydroxy phenyl acyl CoA thioesterase  Phenyl C80 | 3 Hydroxyphenyloctanoyl CoA + H2O → 3 Hydroxy 8 phenyloctanoic acid + CoA + H+ | cytosol | - | - | -
R 3 Hydroxyacid Acyl CoA Synthetase  Phenyl C80 | 3 Hydroxy 8 phenyloctanoic acid + ATP + CoA → 3 Hydroxyphenyloctanoyl CoA + AMP + Diphosphate | cytosol | - | k141_22_100 | -
R  Hydroxyacyl CoANADP oxidoreductase | 3 Oxophenylnonanoyl CoA + H+ + NADPH ⇌ 3 Hydroxyphenylnonanoyl CoA + NADP+ | cytosol | - | k141_49_267 | -
3 hydroxyacyl Coa dehydratase   3R  3 hydroxyphenylnonanoyl CoA | 3 Hydroxyphenylnonanoyl CoA ⇌ H2O + Phenyl nona 2 enoyl CoA | cytosol | - | k141_84_28 | -
R hydroxy phenyl acyl CoA thioesterase  Phenyl C90 | 3 Hydroxyphenylnonanoyl CoA + H2O → 3 Hydroxy 9 phenylnonanoic acid + CoA + H+ | cytosol | - | - | -
R 3 Hydroxyacid Acyl CoA Synthetase  Phenyl C90 | 3 Hydroxy 9 phenylnonanoic acid + ATP + CoA → 3 Hydroxyphenylnonanoyl CoA + AMP + Diphosphate | cytosol | - | k141_22_100 | -
R  Hydroxyacyl CoANADP oxidoreductase | 3 Oxo 6 acetylthiohexanoyl CoA + H+ + NADPH ⇌ 3 Hydroxy 6 acetylthiohexanoyl CoA + NADP+ | cytosol | - | k141_49_267 | -
3 hydroxyacyl Coa dehydratase   3R  3 hydroxy 6 acetylthiohexanoyl CoA | 3 Hydroxy 6 acetylthiohexanoyl CoA ⇌ 6 acetylthiohex 2 enoyl CoA + H2O | cytosol | - | k141_84_28 | -
R hydroxy acetylthio acyl CoA thioesterase  Acetylthio C60 | 3 Hydroxy 6 acetylthiohexanoyl CoA + H2O → 3 Hydroxy 6acetylthiohexanoic acid + CoA + H+ | cytosol | - | - | -
R 3 Hydroxyacid Acyl CoA Synthetase  Acetylthio C60 | 3 Hydroxy 6acetylthiohexanoic acid + ATP + CoA → 3 Hydroxy 6 acetylthiohexanoyl CoA + AMP + Diphosphate | cytosol | - | k141_22_100 | -
R 3 Hydroxyacid Acyl CoA Synthetase  C160 | 3 Hydroxyhexadecanoic acid + ATP + CoA → 3 Hydroxyhexadecanoyl CoA + AMP + Diphosphate | cytosol | - | k141_22_100 | -
3 hydroxyacyl Coa dehydratase   3R  3 hydroxyhexadecanoyl CoA | 3 Hydroxyhexadecanoyl CoA ⇌ H2O + Trans-Hexadec-2-enoyl-CoA | cytosol | - | k141_84_28 | -
R hydroxy acyl CoA thioesterase  C160 | 3 Hydroxyhexadecanoyl CoA + H2O → 3 Hydroxyhexadecanoic acid + CoA + H+ | cytosol | - | - | -
R 3 Hydroxyacid Acyl CoA Synthetase  C50 | 3 Hydroxypentanoic acid + ATP + CoA → 3 Hydroxpypentoyl CoA + AMP + Diphosphate | cytosol | - | k141_22_100 | -
3 hydroxyacyl Coa dehydratase   3R  3 hydroxypentanoyl CoA | 3 Hydroxpypentoyl CoA ⇌ H2O + Pent-2-enoyl-CoA | cytosol | - | k141_84_28 | -
R hydroxy acyl CoA thioesterase  C50 | 3 Hydroxpypentoyl CoA + H2O → 3 Hydroxypentanoic acid + CoA + H+ | cytosol | - | - | -
R 3 Hydroxyacid Acyl CoA Synthetase  Acetylthio C40 | 3 Hydroxy 4 acetylthiobutanoic acid + ATP + CoA → 3 Hydroxy 4 acetylthiobutanyl CoA + AMP + Diphosphate | cytosol | - | k141_22_100 | -
3 hydroxyacyl Coa dehydratase   3R  3 hydroxy 4 acetylthiobutanoyl CoA | 3 Hydroxy 4 acetylthiobutanyl CoA ⇌ 4 acetylthiobut 2 enoyl CoA + H2O | cytosol | - | k141_84_28 | -
R hydroxy acetylthio acyl CoA thioesterase  Acetylthio C40 | 3 Hydroxy 4 acetylthiobutanyl CoA + H2O → 3 Hydroxy 4 acetylthiobutanoic acid + CoA + H+ | cytosol | - | - | -

Subsystem: PHAs Metabolism